One subsystem of AGORA2 Helicobacter pylori Shi470, a genome-scale metabolic model of Helicobacter pylori Shi470, version 2.01: 127 reactions and 105 genes.
Reactions are grouped by the subsystem they have in other AGORA2 strains.

- ATP + Water → ADP + proton + hydrogenphosphate in the cytoplasm. Demand for ATP, Cytosolic, no gene assigned.
- → DNA replication in the cytoplasm. DNA replication, encoded by unknown genes and (WP_000277569.1 or HPSH_RS00555 or WP_000681466.1 or HPSH_RS04375) and unknown gene and HPSH_RS03130 and (WP_000380595.1 or HPSH_RS07400) and (HPSH_RS06080 or WP_000482458.1) and unknown gene and HPSH_RS07055 and unknown gene and (WP_001181991.1 or HPSH_RS04185) and HPSH_RS03620 and HPSH_RS05175 and unknown gene and (WP_000601610.1 or HPSH_RS00075) and unknown genes and HPSH_RS04190 and (HPSH_RS03205 or WP_001153688.1) and unknown genes.
- → Protein biosynthesis in the cytoplasm. Protein biosynthesis, encoded by HPSH_RS00600 and HPSH_RS04235 and HPSH_RS07155 and HPSH_RS05810 and HPSH_RS01455 and HPSH_RS06350 and HPSH_RS05815 and HPSH_RS00970 and HPSH_RS06410 and HPSH_RS05600 and HPSH_RS00355 and HPSH_RS04805 and HPSH_RS06445 and HPSH_RS06315 and HPSH_RS06085 and HPSH_RS06060 and HPSH_RS06355 and HPSH_RS03400 and HPSH_RS03935 and unknown genes and (WP_041199640.1 or HPSH_RS03080) and HPSH_RS06320 and HPSH_RS04435 and HPSH_RS06990 and HPSH_RS05580 and HPSH_RS05840 and HPSH_RS05865 and HPSH_RS00385 and HPSH_RS06380 and HPSH_RS00585 and HPSH_RS04860 and HPSH_RS06435 and HPSH_RS02835 and HPSH_RS07580 and HPSH_RS05790 and HPSH_RS06400 and HPSH_RS02550 and HPSH_RS06385 and HPSH_RS06415 and HPSH_RS02245 and HPSH_RS06395 and HPSH_RS00390 and HPSH_RS05835 and HPSH_RS04875 and HPSH_RS06370 and HPSH_RS03880 and HPSH_RS02015 and HPSH_RS06855 and HPSH_RS06425 and HPSH_RS06325 and HPSH_RS01560 and HPSH_RS05830 and HPSH_RS05610 and HPSH_RS07545 and HPSH_RS05095 and HPSH_RS06305 and HPSH_RS00595 and HPSH_RS06120 and HPSH_RS05020 and HPSH_RS06405 and HPSH_RS06440 and HPSH_RS03610 and HPSH_RS06390 and HPSH_RS06330 and HPSH_RS00875 and HPSH_RS06365 and HPSH_RS01460 and HPSH_RS06360 and HPSH_RS06420 and HPSH_RS06430 and unknown gene and HPSH_RS05100 and HPSH_RS06375 and HPSH_RS04140 and (HPSH_RS05555 or WP_001223511.1) and HPSH_RS06075.
- → RNA transcription in the cytoplasm. RNA transcription, encoded by unknown gene and HPSH_RS05820 and (HPSH_RS06995 or WP_001112451.1) and HPSH_RS07325 and unknown genes and HPSH_RS05585 and unknown gene and HPSH_RS03490 and HPSH_RS05820 and HPSH_RS03380 and HPSH_RS06310 and (HPSH_RS00410 or WP_000731039.1).
Boundary reactions, cytoplasm, leaves the system: 4-Hydroxy-benzyl alcohol; 5-deoxyribose; 5-Methylthio-D-ribose; S-Adenosyl-4-methylthio-2-oxobutanoate; Sodium; Biotin; 5-Deoxyadenosine; L-homocysteine; KDO(2)-lipid IV(A) with laurate.
Boundary reactions, cytoplasm, both ways: 4,5-dihydroxy-2,3-pentanedione; Produced biomass; Sulfur.
Boundary reactions, extracellular, both ways: 7-Aminoclonazepam; chenodeoxycholate; Acetate; Acetoacetate; Adenine; Adenosylcobalamin; 2-Oxoglutarate; L-alanine; L-alanyl-L-aspartate; L-alanyl-L-glutamine; L-alanyl-L-glutamate; L-alanylglycine; L-alanyl-L-histidine; L-alanyl-L-leucine; L-alanyl-L-threonine; 7-Amino Nitrozepam; L-arginine; L-asparagine; L-aspartate; Biotin; Butyrate; benzoate; Benzamide; calcium(2+); Cadmium; L-cysteinylglycine; Chloramphenicol; Cholate; Chloride; Carbon dioxide; Co2+; Cu2+; L-cysteine; Clonazepam; deoxycholic acid; glycochenodeoxycholate; Fe2+; Fe3+; Folate; Fumarate; D-Galactose; glycocholate; D-glucose; D-gluconate; L-glutamine; L-glutamate; Glycine; Glycyl-L-asparagine; Glycyl-L-aspartate; glycine betaine; Glycerol; Gly-Cys; Glycyl-L-glutamine; Glycyl-L-glutamate; Glycylleucine; Glycyl-L-methionine; Glycylphenylalanine; Glycylproline; Glycyl-L-tyrosine; proton; Water; Hydrogen sulfide; Hg2+; L-histidine; Hypoxanthine; L-isoleucine; potassium; L-lactate; L-leucine; L-malate; D-Methionine; L-methionine; L-methionyl-L-alanine; L-methionine-R-sulfoxide; L-Methionine Sulfoxide; magnesium; Mn2+; Menaquinone 8; Sodium; Nicotinamide; Nitrosochloramphenicol; Ammonium; nickel; Nitrite; Nitrazepam, Benzalin, Neozepam; O2; Lead; L-phenylalanine; Protoheme; hydrogenphosphate; Pimelate; (R)-Pantothenate; Diphosphate; L-proline; Putrescine; Pyridoxine; Pyruvate; Riboflavin; L-serine; sulfate; Spermidine; Succinate; Taurine; taurocholate; taurochenodeoxycholate; Taurodeoxycholic acid; Thiamin; Thymidine; Urea; L-valine; Zinc.

Genes: WP_000277569.1, HPSH_RS00555, WP_000681466.1, HPSH_RS04375, HPSH_RS03130, WP_000380595.1, HPSH_RS07400, HPSH_RS06080, WP_000482458.1, HPSH_RS07055, WP_001181991.1, HPSH_RS04185, HPSH_RS03620, HPSH_RS05175, WP_000601610.1, HPSH_RS00075, HPSH_RS04190, HPSH_RS03205, WP_001153688.1, HPSH_RS00600, HPSH_RS04235, HPSH_RS07155, HPSH_RS05810, HPSH_RS01455, HPSH_RS06350, HPSH_RS05815, HPSH_RS00970, HPSH_RS06410, HPSH_RS05600, HPSH_RS00355, HPSH_RS04805, HPSH_RS06445, HPSH_RS06315, HPSH_RS06085, HPSH_RS06060, HPSH_RS06355, HPSH_RS03400, HPSH_RS03935, WP_041199640.1, HPSH_RS03080, HPSH_RS06320, HPSH_RS04435, HPSH_RS06990, HPSH_RS05580, HPSH_RS05840, HPSH_RS05865, HPSH_RS00385, HPSH_RS06380, HPSH_RS00585, HPSH_RS04860, HPSH_RS06435, HPSH_RS02835, HPSH_RS07580, HPSH_RS05790, HPSH_RS06400, HPSH_RS02550, HPSH_RS06385, HPSH_RS06415, HPSH_RS02245, HPSH_RS06395, HPSH_RS00390, HPSH_RS05835, HPSH_RS04875, HPSH_RS06370, HPSH_RS03880, HPSH_RS02015, HPSH_RS06855, HPSH_RS06425, HPSH_RS06325, HPSH_RS01560, HPSH_RS05830, HPSH_RS05610, HPSH_RS07545, HPSH_RS05095, HPSH_RS06305, HPSH_RS00595, HPSH_RS06120, HPSH_RS05020, HPSH_RS06405, HPSH_RS06440, HPSH_RS03610, HPSH_RS06390, HPSH_RS06330, HPSH_RS00875, HPSH_RS06365, HPSH_RS01460, HPSH_RS06360, HPSH_RS06420, HPSH_RS06430, HPSH_RS05100, HPSH_RS06375, HPSH_RS04140, HPSH_RS05555, WP_001223511.1, HPSH_RS06075, HPSH_RS05820, HPSH_RS06995, WP_001112451.1, HPSH_RS07325, HPSH_RS05585, HPSH_RS03490, HPSH_RS03380, HPSH_RS06310, HPSH_RS00410, WP_000731039.1

Subsystem: Exchange/demand reaction